One subsystem of Path2Models BMID000000140490, a genome-scale metabolic model of Rhodospirillum photometricum DSM 122: 9 reactions and 6 genes.
The model assigns no subsystems; reactions are grouped by the KEGG pathway of their KEGG reaction, so a group may be only a fragment of its pathway. Arrows are two-way because the pipeline did not curate directions.

1. alpha-D-Glucose 1-phosphate 1,6-phosphomutase, EC 5.4.2.10, 5.4.2.2, 5.4.2.5, 5.4.2.6, 5.4.2.8
   alpha-D-glucose 6-phosphate(2-) <=> alpha-D-glucose 1-phosphate(2-)  (intracellular)
   Genes: RSPPHO_00816

2. UTP:alpha-D-glucose-1-phosphate uridylyltransferase, EC 2.7.7.9
   H(+) + diphosphate(3-) + UDP-D-glucose(2-) <=> H(+) + UTP (3-) + alpha-D-glucose 1-phosphate(2-)  (intracellular)
   Genes: RSPPHO_00814

3. UTP:D-Tagatose 6-phosphate 1-phosphotransferase, EC 2.7.1.11
   2 H(+) + D-tagatose 1,6-bisphosphate + UDP <=> UTP (3-) + D-tagatofuranose 6-phosphate(2-)  (intracellular)
   Genes: RSPPHO_01001 or RSPPHO_02411

4. ATP:D-tagatose-6-phosphate 1-phosphotransferase, EC 2.7.1.11, 2.7.1.144, 2.7.1.145, 2.7.1.56
   H(+) + D-tagatose 1,6-bisphosphate + ADP <=> ATP + D-tagatofuranose 6-phosphate(2-)  (intracellular)
   Genes: RSPPHO_01001 or RSPPHO_02411

5. CTP:D-Tagatose 6-phosphate 1-phosphotransferase, EC 2.7.1.11
   2 H(+) + D-tagatose 1,6-bisphosphate + CDP <=> CTP(3-) + D-tagatofuranose 6-phosphate(2-)  (intracellular)
   Genes: RSPPHO_01001 or RSPPHO_02411

6. ITP:D-Tagatose 6-phosphate 1-phosphotransferase, EC 2.7.1.11
   2 H(+) + D-tagatose 1,6-bisphosphate + IDP <=> ITP(3-) + D-tagatofuranose 6-phosphate(2-)  (intracellular)
   Genes: RSPPHO_01001 or RSPPHO_02411

7. ATP:alpha-D-glucose 6-phosphotransferase, EC 2.7.1.1, 2.7.1.2
   H(+) + alpha-D-glucose 6-phosphate(2-) + ADP <=> ATP + alpha-D-glucose  (intracellular)
   Genes: RSPPHO_02789

8. alpha-D-Glucose 6-phosphate phosphohydrolase, EC 3.1.3.9
   H2O + alpha-D-glucose 6-phosphate(2-) <=> phosphate + alpha-D-glucose  (intracellular)
   Genes: RSPPHO_02789

9. D-tagatose 1,6-bisphosphate D-glyceraldehyde-3-phosphate-lyase (glycerone-phosphate-forming), EC 4.1.2.40
   D-tagatose 1,6-bisphosphate <=> D-glyceraldehyde 3-phosphate + glycerone phosphate  (intracellular)
   Genes: RSPPHO_03129

Subsystem: Galactose metabolism